One subsystem of Parageobacillus_toebii_MAG_02_testmultiplegenomes (TheMEMOLab/SalmonMicrobialGenomeAtlas_SMGA), a genome-scale metabolic model of Parageobacillus toebii: 8 reactions and 17 genes.

1. acyl-CoA dehydrogenase (butanoyl-CoA), EC 1.3.3.6, 1.3.8.1, 1.3.8.7
   Butanoyl-CoA + FAD <-> crotonoyl-CoA(4-) + FADH2  (cytosol)
   Genes: (Parageobacillus_toebii_MAG_02__testmultiplegenomes.RAST.CDS.3419 or Parageobacillus_toebii_MAG_02__testmultiplegenomes.RAST.CDS.3418) or (Parageobacillus_toebii_MAG_02__testmultiplegenomes.RAST.CDS.1924 or Parageobacillus_toebii_MAG_02__testmultiplegenomes.RAST.CDS.1767 or Parageobacillus_toebii_MAG_02__testmultiplegenomes.RAST.CDS.2963 or Parageobacillus_toebii_MAG_02__testmultiplegenomes.RAST.CDS.2785 or Parageobacillus_toebii_MAG_02__testmultiplegenomes.RAST.CDS.1545)

2. R R butanediol dehydrogenase, EC 1.1.1.4
   R R 2 3 Butanediol + NAD+ <-> (R)-Acetoin + H+ + NADH  (cytosol)
   Genes: Parageobacillus_toebii_MAG_02__testmultiplegenomes.RAST.CDS.2479

3. acetoin dehydrogenase complex
   (R)-Acetoin + CoA + NAD+ <-> Acetaldehyde + Acetyl-CoA + H+ + NADH  (cytosol)
   Genes: Parageobacillus_toebii_MAG_02__testmultiplegenomes.RAST.CDS.1060 or Parageobacillus_toebii_MAG_02__testmultiplegenomes.RAST.CDS.1059

4. glutaryl-CoA dehydrogenase
   FAD + glutaryl-CoA(5-) + H+ -> crotonoyl-CoA(4-) + CO2 + FADH2  (cytosol)
   Genes: Parageobacillus_toebii_MAG_02__testmultiplegenomes.RAST.CDS.1767 or Parageobacillus_toebii_MAG_02__testmultiplegenomes.RAST.CDS.2963 or Parageobacillus_toebii_MAG_02__testmultiplegenomes.RAST.CDS.1924 or Parageobacillus_toebii_MAG_02__testmultiplegenomes.RAST.CDS.2785 or Parageobacillus_toebii_MAG_02__testmultiplegenomes.RAST.CDS.1545

5. Hydroxymethylglutaryl-CoA lyase, EC 4.1.3.4
   Hydroxymethylglutaryl-CoA -> Acetoacetate + Acetyl-CoA  (cytosol)
   Genes: Parageobacillus_toebii_MAG_02__testmultiplegenomes.RAST.CDS.3176

6. acetoacetyl-CoA reductase reversible
   Acetoacetyl-CoA + H+ + NADPH -> (S)-3-hydroxybutanoyl-CoA(4-) + NADP+  (cytosol)
   Genes: Parageobacillus_toebii_MAG_02__testmultiplegenomes.RAST.CDS.1949 or Parageobacillus_toebii_MAG_02__testmultiplegenomes.RAST.CDS.2994 or Parageobacillus_toebii_MAG_02__testmultiplegenomes.RAST.CDS.3420 or Parageobacillus_toebii_MAG_02__testmultiplegenomes.RAST.CDS.603 or Parageobacillus_toebii_MAG_02__testmultiplegenomes.RAST.CDS.1542

7. (S,S)-Butane-2,3-diol:NAD+ oxidoreductase
   (S,S)-2,3-Butanediol + NAD+ <-> (S)-Acetoin + H+ + NADH  (cytosol)
   Genes: Parageobacillus_toebii_MAG_02__testmultiplegenomes.RAST.CDS.2479

8. succinate-semialdehyde dehydrogenase (NADP), reversible
   H2O + NADP+ + Succinic semialdehyde <-> 2 H+ + NADPH + Succinate  (cytosol)
   Genes: Parageobacillus_toebii_MAG_02__testmultiplegenomes.RAST.CDS.2336

Genes: Parageobacillus_toebii_MAG_02__testmultiplegenomes.RAST.CDS.3419, Parageobacillus_toebii_MAG_02__testmultiplegenomes.RAST.CDS.3418, Parageobacillus_toebii_MAG_02__testmultiplegenomes.RAST.CDS.1924, Parageobacillus_toebii_MAG_02__testmultiplegenomes.RAST.CDS.1767, Parageobacillus_toebii_MAG_02__testmultiplegenomes.RAST.CDS.2963, Parageobacillus_toebii_MAG_02__testmultiplegenomes.RAST.CDS.2785, Parageobacillus_toebii_MAG_02__testmultiplegenomes.RAST.CDS.1545, Parageobacillus_toebii_MAG_02__testmultiplegenomes.RAST.CDS.1060, Parageobacillus_toebii_MAG_02__testmultiplegenomes.RAST.CDS.1059, Parageobacillus_toebii_MAG_02__testmultiplegenomes.RAST.CDS.2479, Parageobacillus_toebii_MAG_02__testmultiplegenomes.RAST.CDS.3176, Parageobacillus_toebii_MAG_02__testmultiplegenomes.RAST.CDS.1949, Parageobacillus_toebii_MAG_02__testmultiplegenomes.RAST.CDS.2994, Parageobacillus_toebii_MAG_02__testmultiplegenomes.RAST.CDS.3420, Parageobacillus_toebii_MAG_02__testmultiplegenomes.RAST.CDS.603, Parageobacillus_toebii_MAG_02__testmultiplegenomes.RAST.CDS.1542, Parageobacillus_toebii_MAG_02__testmultiplegenomes.RAST.CDS.2336

Subsystem: Butanoate metabolism